AGORA2 Enterococcus faecalis T5: Drug metabolism
Organism: Enterococcus faecalis T5
6 reactions and 7 genes.

reaction | equation | compartment | EC | gene rule | PMID
ALKP_R788: Alkaline Phosphatase (Fostamatinib) | O2 + R788 (Fostamatinib) => CO2 + H+ + phosphate + R406 | cytosol | - | 1169293.3.2561.peg | -
CAP_NR: Chloramphenicol Microbiota nitroreduction | Chloramphenicol + H+ + NADPH <=> H2O + NADP+ + Nitrosochloramphenicol | cytosol | - | 1169293.3.511.peg | -
CZP_NR: Clonazepam Microbiota nitroreduction | Clonazepam + 3 H+ + 3 NADPH <=> 7-Aminoclonazepam + 2 H2O + 3 NADP+ | cytosol | - | 1169293.3.511.peg | -
DFDCYTDD: Cytidine Deaminase (Gemcitabine) | Gemcitabine + H2O + H+ => 2,2-Difluorodeoxyuridine + Ammonium | cytosol | - | 1169293.3.350.peg | -
FCSND: Cytosine Deaminase (5-Fluorocytosine) | 5-Fluorocytosine + H2O + H+ => 5-Fluorouracil + Ammonium | cytosol | - | 1169293.3.1126.peg or 1169293.3.1127.peg or 1169293.3.489.peg or 1169293.3.499.peg | -
NZP_NR: Nitrazepam Microbiota nitroreduction | 3 H+ + 3 NADPH + Nitrazepam, Benzalin, Neozepam <=> 7-Amino Nitrozepam + 2 H2O + 3 NADP+ | cytosol | - | 1169293.3.511.peg | -